419015.54 (emmamglass/ProbioticsAndWomensHealth): Exchange and demand reactions
Organism: Alloscardovia omnicolens
48 reactions.

Boundary reactions, extracellular, both ways: Phosphate; Pyridoxol; Folate; Sulfate; Sulfite; Ca2+; Inosine; L-Phenylalanine; L-Glutamate; Cl-; Thiamin; Co2+; Fe2+; Deoxycytidine; D-Fructose; Nicotinamide; L-Proline; Riboflavin; PAN; L-Methionine; Mg; K+; Na+; L-Cysteine; BIOT; Mn2+; L-Valine; L-Histidine; L-Leucine; L-Tryptophan; L-Tyrosine; H+; H2O; D-fructose-6-phosphate; L-Alanine; L-Arginine; L-Asparagine; L-Aspartate; L-Glutamine; Glycine; L-Isoleucine; L-Lysine; L-Serine; L-Threonine; D-Glucose; Oxaloacetate; 2-Oxoglutarate.
Boundary reactions, cytosol, leaves the system: Biomass.